Fructose and mannose metabolism in Homo sapiens
Subsystem of blankName (saracardoso/Metabolic_Models), a genome-scale metabolic model of Homo sapiens. It holds 17 reactions and 27 genes.

- ATP + glyceraldehyde => ADP + GAP + H+ in the cytosol. MAR00454 (EC 2.7.1.28), no gene assigned. PMID 12125098. Closed in the default model.
- D-glucitol + NAD+ <=> fructose + H+ + NADH in the cytosol. MAR04315 (EC 1.1.1.14), encoded by SORD.
- ATP + fructose => ADP + fructose-6-phosphate + H+ in the cytosol. MAR04319 (EC 2.7.1.1), encoded by HKDC1 or HK1 or HK2 or HK3. PMID 16906315, 7061426, 7150652, 8717435. Closed in the default model.
- ATP + fructose-6-phosphate => ADP + fructose-2,6-bisphosphate + H+ in the cytosol. MAR04297 (EC 2.7.1.105), encoded by PFKFB4 or PFKFB2 or PFKFB1 or PFKFB3. PMID 7506254, 7688733. Closed in the default model.
- fructose-2,6-bisphosphate + H2O => fructose-6-phosphate + Pi in the cytosol. MAR04706 (EC 3.1.3.46, 3.1.3.11), encoded by TIGAR or DLX4 or PFKFB4 or PFKFB2 or PFKFB1 or PFKFB3. PMID 11245921, 12379646, 15170386, 15581487, 16316985, 2837207. Closed in the default model.
- fructose-6-phosphate <=> mannose-6-phosphate in the cytosol. MAR04383 (EC 5.3.1.8), encoded by MPI. PMID 10571009, 12231825, 15033941, 2085314, 7702210, 8381960.
- mannose-6-phosphate => mannose-1-phosphate in the cytosol. MAR04385 (EC 5.4.2.8), encoded by POLR3H or PMM1 or PMM2. PMID 10593562, 12889654, 15361947.
- GDP + H+ + mannose-1-phosphate => GDP-mannose + Pi in the cytosol. MAR04386 (EC 2.7.7.22, 2.7.7.13), encoded by GMPPA or RNF123 or GMPPB or AMIGO3. PMID 13876695.
- GDP-mannose => GDP-4-dehydro-6-deoxy-D-mannose + H2O in the cytosol. MAR04399 (EC 4.2.1.47), encoded by GMDS. PMID 9893952.
- GDP-4-dehydro-6-deoxy-D-mannose + H+ + NADH => GDP-L-fucose + NAD+ in the cytosol. MAR04400 (EC 1.1.1.271), encoded by GFUS. PMID 10410995, 2428310, 9603974.
- GDP-L-fucose + PPi <=> GTP + H+ + L-fucose-1-phosphate in the cytosol. MAR04401 (EC 2.7.7.30), encoded by TNNI3K or FPGT or FPGT-TNNI3K. PMID 5646162, 6251080.
- 6-deoxy-L-galactose + ATP <=> ADP + H+ + L-fucose-1-phosphate in the cytosol. MAR04402 (EC 2.7.1.52), encoded by FCSK. PMID 12056818, 12413479.
- GDP-4-dehydro-6-deoxy-D-mannose + H+ + NADPH => GDP-L-fucose + NADP+ in the cytosol. MAR08768 (EC 1.1.1.271), encoded by GFUS.
- GTP + H+ + mannose-1-phosphate => GDP-mannose + PPi in the cytosol. MAR04387 (EC 2.7.7.13), encoded by GMPPA or GMPPB or AMIGO3. PMID 10025667, 8549746, 9451026. Closed in the default model.
- D-glucitol + NADP+ => glucose + H+ + NADPH in the cytosol. MAR04316 (EC 1.1.1.21), encoded by AKR1B1 or AKR1B10. Closed in the default model.
- D-glucitol + NAD+ <=> glucose + H+ + NADH in the cytosol. Aldehyde Reductase (EC 1.1.1.21), no gene assigned. PMID 9537432.
- ATP + mannose => ADP + H+ + mannose-6-phosphate in the cytosol. MAR04490 (EC 2.7.1.1), encoded by HKDC1 or HK1 or HK2 or HK3. PMID 16906315, 7061426, 7150652, 8717435.

Genes: PFKFB4, PFKFB2, PFKFB1, PFKFB3, SORD, AKR1B1, AKR1B10, HKDC1, HK1, HK2, HK3, MPI, POLR3H, PMM1, PMM2, GMPPA, RNF123, GMPPB, AMIGO3, GMDS, GFUS, TNNI3K, FPGT, FPGT-TNNI3K, FCSK, TIGAR, DLX4